AGORA2 Escherichia coli O26 H11 str CVM9942: Arginine and proline metabolism
Organism: Escherichia coli O26 H11 str CVM9942
36 reactions and 37 genes.

reaction | equation | compartment | EC | gene rule | PMID
5DOAN: 5-deoxyadenosine nuclosidase | 5-Deoxyadenosine + H2O -> 5-deoxyribose + Adenine | cytosol | - | - | -
ACONMT: Trans-aconitate methyltransferase | trans-Aconitate + S-Adenosyl-L-methionine -> E-3-carboxy-2-pentenedioate 6-methyl ester + S-Adenosyl-L-homocysteine | cytosol | 2.1.1.144 | BC14_RS19595 | -
ACOTA: acetylornithine transaminase | N(2)-acetyl-L-ornithine + 2-Oxoglutarate <-> 2-acetamido-5-oxopentanoate + L-glutamate | cytosol | 2.6.1.11 | 1165949.3.4772_7.peg | -
GLU5K: glutamate 5-kinase | ATP + L-glutamate -> ADP + L-Glutamate 5-phosphate | cytosol | 2.7.2.11 | 1165949.3.2340.peg | -
G5SDr: Glutamate-5-semialdehyde dehydrogenase, reversible | L-Glutamate 5-phosphate + H+ + NADPH <-> L-Glutamate 5-semialdehyde + NADP+ + phosphate | cytosol | 1.2.1.41 | 1165949.3.2341.peg | -
ORNTAC: ornithine transacetylase | N(2)-acetyl-L-ornithine + L-glutamate <-> N-acetyl-L-glutamate(2-) + Ornithine | cytosol | 2.3.1.35 | 1165949.3.4773.peg | -
ACGK: acetylglutamate kinase | N-acetyl-L-glutamate(2-) + ATP -> N-acetyl-L-gamma-glutamyl phosphate(3-) + ADP | cytosol | 2.7.2.8 | BC14_RS25790 | -
ADMDC: Adenosylmethionine Decarboxylase | S-Adenosyl-L-methionine + H+ -> S-Adenosylmethioninamine + CO2 | cytosol | 4.1.1.50 | BC14_RS27950 | -
ALPHNH: allophanate hydrolase | Allophanate + H2O + 3 H+ -> 2 CO2 + 2 Ammonium | cytosol | 3.5.1.54 | BC14_RS25710 and BC14_RS25705 | -
AMID: amidase | 4-Guanidinobutanamide + H2O -> 4-Guanidinobutanoate + Ammonium | cytosol | 3.5.1.4 | BC14_RS01515 | -
AMID2: amidase | H2O + 2-Phenylacetamide -> Ammonium + phenylacetate | cytosol | 3.5.1.4 | BC14_RS01515 | -
AMID4: amidase | Acetamide + H2O -> Acetate + Ammonium | cytosol | 3.5.1.4 | BC14_RS01515 | -
AMID5: amidase | Acrylamide + H2O -> acrylate + Ammonium | cytosol | 3.5.1.4 | BC14_RS01515 | -
ARGDC: arginine decarboxylase | L-arginine + H+ -> agmatinium(2+) + CO2 | cytosol | 4.1.1.19 | BC14_RS11550 or BC14_RS02290 | -
AGMT: agmatinase | agmatinium(2+) + H2O -> Putrescine + Urea | cytosol | 3.5.3.11 | BC14_RS02280 | -
PTRCTA: Putrescine Transaminase | 2-Oxoglutarate + Putrescine -> 4-Aminobutanal + L-glutamate | cytosol | 2.6.1.29 | BC14_RS27435 | -
UREA: urease | H2O + 2 H+ + Urea -> CO2 + 2 Ammonium | cytosol | 3.5.1.5 | (BC14_RS28890 and BC14_RS28895 and BC14_RS28885) or (BC14_RS28900 and BC14_RS28875 and BC14_RS28870 and BC14_RS28880) | -
AST: Arginine succinyltransferase | L-arginine + Succinyl-CoA -> CoA + H+ + N2-Succinyl-L-arginine | cytosol | 2.3.1.109 | BC14_RS29610 | -
SADH: Succinylarginine dihydrolase | 2 H2O + 2 H+ + N2-Succinyl-L-arginine -> CO2 + 2 Ammonium + N2-Succinyl-L-ornithine | cytosol | 2.6.1.69 | BC14_RS29620 | -
SOTA: Succinylornithine transaminase | 2-Oxoglutarate + N2-Succinyl-L-ornithine -> L-glutamate + N2-Succinyl-L-glutamate 5-semialdehyde | cytosol | 2.6.1.81 | BC14_RS29605 | -
SGSAD: Succinylglutamic semialdehyde dehydrogenase | H2O + NAD+ + N2-Succinyl-L-glutamate 5-semialdehyde -> 2 H+ + NADH + N2-Succinyl-L-glutamate | cytosol | 1.2.1.71 | BC14_RS29615 | -
SGDS: Succinylglutamate desuccinylase | H2O + N2-Succinyl-L-glutamate -> L-glutamate + Succinate | cytosol | 3.5.1.96 | BC14_RS29625 | -
CBMK: Carbamate kinase | ATP + CO2 + Ammonium -> ADP + Carbamoyl phosphate + 2 H+ | cytosol | - | BC14_RS08480 or BC14_RS20115 | -
EHGLAT: L-Erythro-4-Hydroxyglutamate:2-Oxoglutarate Aminotransferase | 2-Oxoglutarate + erythro-4-hydroxy-L-glutamate(1-) -> 4-hydroxy-2-oxoglutarate(2-) + L-glutamate | cytosol | 2.6.1.1 | BC14_RS17415 | -
DDPGA: 2-dehydro-3-deoxy-phosphogluconate aldolase | 4-hydroxy-2-oxoglutarate(2-) <-> glyoxylate + Pyruvate | cytosol | 4.1.2.14 | (BC14_RS02245 or BC14_RS29375) and BC14_RS29375 | -
GGGABADr: gamma-glutamyl-gamma aminobutyric acid dehydrogenase | gamma-glutamyl-gamma-butyraldehyde + H2O + NADP+ <-> gamma-glutamyl-gamma aminobutyric acid + 2 H+ + NADPH | cytosol | 1.2.1.- | BC14_RS09655 | -
GGGABARr: Gamma-glutamyl-gamma aminobutyric acid dehydrogenase, NAD | gamma-glutamyl-gamma-butyraldehyde + H2O + NAD+ <-> gamma-glutamyl-gamma aminobutyric acid + 2 H+ + NADH | cytosol | 1.2.1.- | BC14_RS09655 | -
MTAN: methylthioadenosine nucleosidase | 5-Methylthioadenosine + H2O -> 5-Methylthio-D-ribose + Adenine | cytosol | 3.2.2.16 | BC14_RS28150 and BC14_RS28150 | -
P5CRyr: L-ProlineNADP+ 5-oxidoreductase | NADP+ + L-proline <-> 1-Pyrroline-5-carboxylate + 2 H+ + NADPH | cytosol | 1.5.1.2 | BC14_RS09515 | -
PRO1x: L-ProlineNAD+ 5-Oxidoreductase | NAD+ + L-proline -> 1-Pyrroline-5-carboxylate + 2 H+ + NADH | cytosol | 1.5.1.2, 1.5.99.8 | BC14_RS09515 | -
PROD2: Proline Dehydrogenase | FAD + L-proline -> 1-Pyrroline-5-carboxylate + FADH2 + H+ | cytosol | 1.5.-.-, 1.5.99.8 | BC14_RS19825 | -
PROD3: Proline dehydrogenase (trans-4-Hydroxy-L-proline) | trans-4-hydroxy-L-proline + FAD <-> L-1-Pyrroline-3-hydroxy-5-carboxylate + FADH2 + H+ | cytosol | 1.5.99.8 | BC14_RS19825 | -
GSPMDA: Glutathionylspermidine amidase | Glutathionylspermidine + H2O -> Reduced glutathione + Spermidine | cytosol | 3.5.1.78 | BC14_RS27305 | -
GSPMDS: Glutathionylspermidine synthetase | ATP + Reduced glutathione + Spermidine -> ADP + Glutathionylspermidine + H+ + phosphate | cytosol | 6.3.1.8 | BC14_RS27305 | -
SPMDAT1: Spermidine acetyltransferase | Acetyl-CoA + Spermidine -> N(1)-acetylspermidinium(2+) + CoA + H+ | cytosol | 2.3.1.57 | BC14_RS05745 | -
SPMDAT2: Spermidine acetyltransferase (N8) | Acetyl-CoA + Spermidine -> CoA + H+ + N(8)-acetylspermidinium(2+) | cytosol | 2.3.1.57, 2.6.1.29 | BC14_RS05745 | -

Genes: BC14_RS25790, BC14_RS19595, 1165949.3.4772_7.peg, BC14_RS27950, BC14_RS02280, BC14_RS25710, BC14_RS25705, BC14_RS01515, BC14_RS11550, BC14_RS02290, BC14_RS29610, BC14_RS08480, BC14_RS20115, BC14_RS02245, BC14_RS29375, BC14_RS17415, 1165949.3.2341.peg, BC14_RS09655, 1165949.3.2340.peg, BC14_RS27305, BC14_RS28150, 1165949.3.4773.peg, BC14_RS09515, BC14_RS19825, BC14_RS27435, BC14_RS29620, BC14_RS29625, BC14_RS29615, BC14_RS29605, BC14_RS05745, BC14_RS28890, BC14_RS28895, BC14_RS28885, BC14_RS28900, BC14_RS28875, BC14_RS28870, BC14_RS28880